# Cardiolipin Biosynthesis CL(10:0/i-12:0/a-13:0/a-15:0) (SMP0602728)

Organism: Rattus norvegicus
Category: Metabolite Pathway / Metabolic
Propagated by homology from SMP0180354

## Summary
Cardiolipin (CL) is an important component of the inner mitochondrial membrane where it constitutes about 20% of the total lipid composition. It is essential for the optimal function of numerous enzymes that are involved in mitochondrial energy metabolism (Wikipedia). Cardiolipin biosynthesis occurs mainly in the mitochondria, but there also exists an alternative synthesis route for CDP-diacylglycerol that takes place in the endoplasmic reticulum. This second route may supplement this pathway. All membrane-localized enzymes are coloured dark green in the image. First, dihydroxyacetone phosphate (or glycerone phosphate) from glycolysis is used by the cytosolic enzyme glycerol-3-phosphate dehydrogenase [NAD(+)] to synthesize sn-glycerol 3-phosphate. Second, the mitochondrial outer membrane enzyme glycerol-3-phosphate acyltransferase esterifies an acyl-group to the sn-1 position of sn-glycerol 3-phosphate to form 1-acyl-sn-glycerol 3-phosphate (lysophosphatidic acid or LPA). Third, the enzyme 1-acyl-sn-glycerol-3-phosphate acyltransferase converts LPA into phosphatidic acid (PA or 1,2-diacyl-sn-glycerol 3-phosphate) by esterifying an acyl-group to the sn-2 position of the glycerol backbone. PA is then transferred to the inner mitochondrial membrane to continue cardiolipin synthesis. Fourth, magnesium-dependent phosphatidate cytidylyltransferase catalyzes the conversion of PA into CDP-diacylglycerol. Fifth, CDP-diacylglycerol--glycerol-3-phosphate 3-phosphatidyltransferase synthesizes phosphatidylglycerophosphate (PGP). Sixth, phosphatidylglycerophosphatase and protein-tyrosine phosphatase dephosphorylates PGP to form phosphatidylglycerol (PG). Last, cardiolipin synthase catalyzes the synthesis of cardiolipin by transferring a phosphatidyl group from a second CDP-diacylglycerol to PG. It requires a divalent metal cation cofactor.

## References
PMID 15057822, PMID 22673903, PMID 15489334, PMID 15632090